213.62 (emmamglass/PATHGENN): genome-scale metabolic model of Helicobacter cinaedi
File 213.62.sbml in the GitHub repository emmamglass/PATHGENN.

The model has 829 reactions, 918 metabolites and 667 genes. Metabolites by compartment: cytosol 881, extracellular 37.
The model file names no subsystems; reactions are grouped by the subsystem or pathway that their identifiers have in BiGG, VMH, KEGG or MetaCyc, so a group may be only a fragment of its pathway.

Subsystems (reactions, genes):
- Reactions with no subsystem: 84, 95
- Purine metabolism: 54, 52
- Exchange and demand reactions: 44, 0
- Fatty acid biosynthesis: 39, 23
- Pyrimidine metabolism: 36, 34
- Transport: 31, 0
- Cysteine and methionine metabolism: 24, 33
- Arginine and proline metabolism: 22, 20
- Amino sugar and nucleotide sugar metabolism: 20, 25
- Lipopolysaccharide biosynthesis: 19, 22
- Glycine, serine and threonine metabolism: 19, 21
- Glycerophospholipid metabolism: 18, 14
- Phenylalanine, tyrosine and tryptophan biosynthesis: 18, 19
- Porphyrin and chlorophyll metabolism: 18, 18
- Ubiquinone and other terpenoid-quinone biosynthesis: 17, 25
- Valine, leucine and isoleucine biosynthesis: 16, 9
- Alanine, aspartate and glutamate metabolism: 16, 18
- Glycolysis / Gluconeogenesis: 14, 23
- Pantothenate and CoA biosynthesis: 14, 12
- Folate biosynthesis: 14, 21
- Lysine biosynthesis: 11, 15
- Propanoate metabolism: 11, 14
- Nicotinate and nicotinamide metabolism: 11, 12
- Terpenoid backbone biosynthesis: 10, 10
- Histidine metabolism: 10, 10
- Pentose phosphate pathway: 9, 13
- Riboflavin metabolism: 9, 7
- Citrate cycle (TCA cycle): 9, 15
- Phenylalanine metabolism: 9, 9
- Valine, leucine and isoleucine degradation: 9, 6
- Glyoxylate and dicarboxylate metabolism: 8, 21
- Selenocompound metabolism: 7, 16
- Biotin metabolism: 7, 8
- Fructose and mannose metabolism: 7, 10
- One carbon pool by folate: 7, 11
- Thiamine metabolism: 6, 9
- Pyruvate metabolism: 6, 9
- Methane metabolism: 6, 6
- Glutathione metabolism: 6, 5
- Nitrogen metabolism: 6, 11
- Sulfur metabolism: 6, 7
- Peptidoglycan biosynthesis: 6, 9
- Glucosinolate biosynthesis: 6, 1
- Inositol phosphate metabolism: 5, 5
- Drug metabolism - other enzymes: 4, 6
- Aminobenzoate degradation: 4, 5
- Vitamin B6 metabolism: 4, 5
- Ether lipid metabolism: 3, 4
- Streptomycin biosynthesis: 3, 3
- D-Glutamine and D-glutamate metabolism: 3, 3
- Glycerolipid metabolism: 3, 5
- Carbon fixation in photosynthetic organisms: 3, 5
- Drug metabolism - cytochrome P450: 3, 2
- beta-Alanine metabolism: 3, 4
- phytyl diphosphate biosynthesis: 3, 1
- D-Alanine metabolism: 3, 4
- Biosynthesis of ansamycins: 3, 5
- Phenylpropanoid biosynthesis: 3, 2
- Starch and sucrose metabolism: 3, 3
- Nitrotoluene degradation: 3, 1
- Monoterpenoid biosynthesis: 3, 1
- N-Glycan biosynthesis: 2, 5
- Benzoate degradation: 2, 2
- Chloroalkane and chloroalkene degradation: 2, 5
- Polyketide sugar unit biosynthesis: 2, 2
- Galactose metabolism: 2, 3
- Tyrosine metabolism: 2, 3
- Tryptophan metabolism: 2, 7
- Phosphonate and phosphinate metabolism: 2, 4
- molybdenum cofactor biosynthesis: 2, 6
- Taurine and hypotaurine metabolism: 2, 3
- Aminoacyl-tRNA biosynthesis: 2, 3
- Naphthalene degradation: 2, 2
- dTDP-3-acetamido-alpha-D-fucose biosynthesis: 2, 2
- Kdo transfer to lipid IVA III (Chlamydia): 1, 4
- enterobacterial common antigen biosynthesis: 1, 2
- Sphingolipid metabolism: 1, 1
- Steroid hormone biosynthesis: 1, 1
- Novobiocin biosynthesis: 1, 1
- beta-alanine biosynthesis II: 1, 1
- Biosynthesis of unsaturated fatty acids: 1, 10
- Ascorbate and aldarate metabolism: 1, 1
- Pentose and glucuronate interconversions: 1, 1
- Styrene degradation: 1, 1
- Metabolism of xenobiotics by cytochrome P450: 1, 2
- Fatty Acid Degradation: 1, 2
- Retinol metabolism: 1, 2
- S-methyl-5'-thioadenosine degradation III: 1, 1
- cyanate degradation: 1, 1
- superpathway of seleno-compound metabolism: 1, 3
- superpathway of (Kdo)2-lipid A biosynthesis: 1, 1
- Biosynthesis of type II polyketide products: 1, 1
- Limonene and pinene degradation: 1, 1
- superpathway of fatty acid biosynthesis initiation (E. coli): 1, 0
- iron reduction and absorption: 1, 0
- Toluene degradation: 1, 0
- C4 photosynthetic carbon assimilation cycle, NAD-ME type: 1, 0
- glycolate degradation II: 1, 0
- Tropane, piperidine and pyridine alkaloid biosynthesis: 1, 0

Biomass reaction Biomass Reaction: 0.4 Protein biosynthesis + 0.15 RNA transcription + 0.05 DNA replication + 0.05 Lipid + 0.2 Cofactor Pool + 20 H2O + 20 ATP => Biomass + 20 ADP + 20 Phosphate